One subsystem of AGORA2 Streptococcus mutans NV1996, a genome-scale metabolic model of Streptococcus mutans NV1996, version 2.01: 5 reactions and 8 genes.

reaction | equation | compartment | EC | gene rule | PMID
Thiamine-Triphosphatase | H2O + thiamine(1+) triphosphate(4-) -> H+ + phosphate + Thiamine diphosphate | cytosol | 3.6.1.28 | WP_002265591.1 | -
thiazole phosphate synthesis | ATP + L-cysteine + 1-deoxy-D-xylulose 5-phosphate + L-tyrosine -> 4-Hydroxy-benzyl alcohol + 4-Methyl-5-(2-phosphoethyl)-thiazole + L-alanine + AMP + CO2 + H2O + H+ + Diphosphate | cytosol | - | unknown genes and (WP_002265028.1 or SMU77_RS02495) and unknown genes | -
Thiamin Pyrophosphokinase (Ec 2.7.6.2) | ATP + Thiamin -> AMP + H+ + Thiamine diphosphate | cytosol | 2.7.6.2 | SMU77_RS05990 | -
thiaminase | H2O + Thiamin -> 4-Amino-5-hydroxymethyl-2-methylpyrimidine + 4-Methyl-5-(2-hydroxyethyl)-thiazole + H+ | cytosol | 3.5.99.2 | WP_002265393.1 or SMU77_RS09480 | -
thiamine-phosphate kinase | ATP + Thiamin monophosphate -> ADP + Thiamine diphosphate | cytosol | 2.7.4.16 | SMU77_RS08095 or WP_002290934.1 | -

Subsystem: Thiamine metabolism